Fischerella-sp-NIES-3754 (paromita98/RECONSTRUCTION-OF-GENOME-SCALE-METABOLIC-MODEL): genome-scale metabolic model of an organism or community that the file does not name
File Fischerella-sp-NIES-3754-draft.xml in the GitHub repository paromita98/RECONSTRUCTION-OF-GENOME-SCALE-METABOLIC-MODEL.
gapseq version: 1.4.0 27684cdd; Sequence DB md5sum: 954ab58 (2024-11-06, Bacteria)

The model has 2237 reactions, 1946 metabolites and 634 genes. Metabolites by compartment: cytosol 1790, extracellular space 151, periplasm 5.

Subsystems (reactions, genes):
- Reactions with no subsystem: 176, 96
- Exchange and demand reactions: 152, 0
- oleate beta-oxidation: 110, 3
- palmitate biosynthesis II (type II fatty acid synthase): 96, 9
- stearate biosynthesis II (bacteria and plants): 96, 9
- PWY-8279: 87, 9
- stearate biosynthesis IV: 82, 8
- fatty acid salvage: 81, 0
- phytol degradation: 80, 9
- serotonin degradation: 79, 9
- anteiso-branched-chain fatty acid biosynthesis: 71, 11
- odd iso-branched-chain fatty acid biosynthesis: 71, 11
- even iso-branched-chain fatty acid biosynthesis: 71, 11
- 2-methyl-branched fatty acid beta-oxidation: 70, 1
- noradrenaline and adrenaline degradation: 69, 9
- sphingosine and sphingosine-1-phosphate metabolism: 68, 20
- fatty acid beta-oxidation I: 67, 1
- valproate beta-oxidation: 66, 1
- palmitoleate biosynthesis I (from (5Z)-dodec-5-enoate): 63, 9
- platensimycin biosynthesis: 62, 2
- fatty acid elongation -- saturated: 62, 5
- ceramide and sphingolipid recycling and degradation (yeast): 61, 9
- fatty acid beta-oxidation II (peroxisome): 60, 0
- benzoyl-CoA biosynthesis: 60, 0
- fatty acid beta-oxidation VI (peroxisome): 60, 0
- cholesterol degradation to androstenedione II (cholesterol dehydrogenase): 60, 0
- ceramide degradation by alpha-oxidation: 59, 9
- cholesterol degradation to androstenedione I (cholesterol oxidase): 59, 0
- (8E,10E)-dodeca-8,10-dienol biosynthesis: 59, 2
- streptorubin B biosynthesis: 59, 9
- mycolate biosynthesis: 59, 9
- 8-amino-7-oxononanoate biosynthesis I: 58, 5
- (5Z)-dodecenoate biosynthesis I: 57, 4
- gondoate biosynthesis (anaerobic): 57, 4
- oleate biosynthesis IV (anaerobic): 57, 4
- (5Z)-dodecenoate biosynthesis II: 57, 4
- octane oxidation: 56, 9
- fatty acid alpha-oxidation II: 56, 9
- CARBOX-HYDROX-BUT-CYC: 55, 6
- androstenedione degradation: 55, 0
- androstenedione degradation II (anaerobic): 55, 0
- suberin monomers biosynthesis: 54, 0
- tetradecanoate biosynthesis (mitochondria): 54, 9
- heterolactic fermentation: 52, 10
- cis-vaccenate biosynthesis: 52, 9
- dopamine degradation: 51, 9
- pyrimidine deoxyribonucleotides de novo biosynthesis III: 49, 16
- pyrimidine deoxyribonucleotides de novo biosynthesis I: 48, 15
- 11-oxyandrogens biosynthesis: 48, 1
- octanoyl-[acyl-carrier protein] biosynthesis (mitochondria, yeast): 48, 4
- cutin biosynthesis: 47, 0
- stearate biosynthesis I (animals and fungi): 47, 0
- sporopollenin precursors biosynthesis: 47, 0
- L-tryptophan degradation V (side chain pathway): 46, 8
- 4-hydroxybenzoate biosynthesis III (plants): 45, 0
- adipate biosynthesis: 44, 0
- adipate degradation: 44, 0
- glycolysis I (from glucose 6-phosphate): 43, 15
- ethanol degradation II: 43, 10
- glycolysis III (from glucose): 42, 11
- aromatic biogenic amine degradation (bacteria): 42, 9
- phenylacetate degradation I (aerobic): 42, 0
- benzoyl-CoA degradation I (aerobic): 42, 0
- stearate biosynthesis III (fungi): 42, 9
- putrescine degradation III: 41, 9
- L-tryptophan degradation X (mammalian, via tryptamine): 41, 9
- sitosterol degradation to androstenedione: 41, 0
- docosahexaenoate biosynthesis III (6-desaturase, mammals): 41, 0
- (4Z,7Z,10Z,13Z,16Z)-docosapentaenoate biosynthesis (6-desaturase): 41, 0
- methyl ketone biosynthesis (engineered): 41, 0
- 8-amino-7-oxononanoate biosynthesis IV: 40, 3
- palmitate biosynthesis I (type I fatty acid synthase): 40, 15
- glycolysis II (from fructose 6-phosphate): 39, 14
- oleate biosynthesis I (plants): 39, 5
- 6-gingerol analog biosynthesis (engineered): 39, 0
- backdoor pathway of androgen biosynthesis: 38, 1
- glycolysis IV (plant cytosol): 37, 11
- BIFIDOSHUNT2: 37, 14
- pyruvate fermentation to isobutanol (engineered): 36, 4
- Bifidobacterium shunt: 36, 14
- fatty acid biosynthesis initiation (type I): 35, 12
- phenylethanol biosynthesis: 35, 0
- salidroside biosynthesis: 35, 0
- Spodoptera littoralis pheromone biosynthesis: 35, 1
- long chain fatty acid ester synthesis (engineered): 34, 2
- formaldehyde assimilation II (assimilatory RuMP Cycle): 34, 8
- CDP-diacylglycerol biosynthesis II: 34, 3
- CDP-diacylglycerol biosynthesis I: 34, 3
- CDP-diacylglycerol biosynthesis III: 34, 3
- pyrimidine deoxyribonucleotides de novo biosynthesis IV: 33, 15
- pyrimidine deoxyribonucleotides biosynthesis from CTP: 33, 15
- mitochondrial NADPH production (yeast): 33, 18
- long-chain fatty acid activation: 33, 0
- capsaicin biosynthesis: 33, 0
- wax esters biosynthesis II: 33, 0
- gamma-linolenate biosynthesis II (animals): 33, 0
- linoleate biosynthesis II (animals): 33, 0
- phosphatidylcholine acyl editing: 33, 0
- alkane biosynthesis II: 33, 0
- icosapentaenoate biosynthesis II (6-desaturase, mammals): 33, 0
- icosapentaenoate biosynthesis III (8-desaturase, mammals): 33, 0
- pyruvate fermentation to hexanol (engineered): 32, 1
- UTP and CTP dephosphorylation I: 31, 16
- dZTP biosynthesis: 31, 3
- ethanol degradation IV: 30, 10
- tunicamycin biosynthesis: 30, 1
- pyrimidine deoxyribonucleotides de novo biosynthesis II: 29, 1
- adenosine nucleotides degradation I: 29, 2
- histamine degradation: 29, 10
- TCA cycle I (prokaryotic): 29, 6
- L-phenylalanine degradation IV (mammalian, via side chain): 29, 6
- D-arabinose degradation V: 29, 1
- unsaturated, even numbered fatty acid beta-oxidation: 29, 1
- Rubisco shunt: 28, 10
- 3-hydroxypropanoate/4-hydroxybutanate cycle: 28, 12
- inosine 5'-phosphate degradation: 28, 2
- adenosine nucleotides degradation II: 28, 2
- 1,3-propanediol biosynthesis (engineered): 28, 5
- L-isoleucine degradation I: 28, 1
- L-arabinose degradation II: 28, 0
- androgen biosynthesis: 28, 1
- butanol and isobutanol biosynthesis (engineered): 27, 4
- Calvin-Benson-Bassham cycle: 27, 9
- guanosine nucleotides degradation II: 27, 2
- guanosine nucleotides degradation I: 27, 2
- L-glutamate degradation V (via hydroxyglutarate): 27, 2
- TCA cycle IV (2-oxoglutarate decarboxylase): 27, 10
- partial TCA cycle (obligate autotrophs): 27, 6
- formaldehyde assimilation III (dihydroxyacetone cycle): 27, 12
- pyridine nucleotide cycling (plants): 26, 9
- guanosine nucleotides degradation III: 26, 2
- ethanol degradation III: 26, 10
- methylaspartate cycle: 26, 6
- TCA cycle VII (acetate-producers): 26, 5
- TCA cycle VI (Helicobacter): 26, 5
- methylglyoxal degradation III: 26, 0
- D-galactose degradation IV: 26, 0
- detoxification of reactive carbonyls in chloroplasts: 26, 0
- brassinolide biosynthesis II: 26, 0
- brassinolide biosynthesis I: 26, 0
- reductive TCA cycle I: 25, 5
- TCA cycle V (2-oxoglutarate synthase): 25, 6
- 3-methylbutanol biosynthesis (engineered): 25, 4
- propanoate fermentation to 2-methylbutanoate: 25, 0
- PWY-8427: 25, 1
- petroselinate biosynthesis: 25, 8
- peptidoglycan recycling I: 24, 5
- glycogen degradation I: 24, 6
- pyruvate fermentation to butanol I: 24, 1
- hypotaurine degradation: 24, 9
- TCA cycle III (animals): 24, 5
- L-phenylalanine degradation III: 24, 2
- 10-cis-heptadecenoyl-CoA degradation (yeast): 24, 1
- 10-trans-heptadecenoyl-CoA degradation (reductase-dependent, yeast): 24, 1
- 9-cis, 11-trans-octadecadienoyl-CoA degradation (isomerase-dependent, yeast): 24, 1
- L-isoleucine biosynthesis I (from threonine): 23, 5
- gluconeogenesis I: 23, 14
- PWY-8404: 23, 8
- fatty acid alpha-oxidation I (plants): 23, 9
- alkane oxidation: 23, 9
- limonene degradation IV (anaerobic): 23, 9
- sucrose biosynthesis II: 23, 6
- Entner-Doudoroff pathway III (semi-phosphorylative): 22, 4
- pyruvate fermentation to butanoate: 22, 1
- glutaryl-CoA degradation: 22, 1
- pyruvate fermentation to butanol II (engineered): 22, 1
- (R)- and (S)-3-hydroxybutanoate biosynthesis (engineered): 22, 1
- pyrimidine ribonucleosides salvage I: 22, 0
- L-tyrosine degradation III: 22, 2
- bacterial bioluminescence: 22, 5
- heme degradation I: 22, 1
- L-isoleucine biosynthesis III: 21, 4
- L-valine biosynthesis: 21, 4
- glycolysis V (Pyrococcus): 21, 8
- 2-oxoisovalerate decarboxylation to isobutanoyl-CoA: 21, 6
- acetylene degradation: 21, 1
- ethanolamine utilization: 21, 1
- 2-methylpropene degradation: 21, 1
- methyl tert-butyl ether degradation: 21, 1
- glycogen degradation II: 21, 4
- FOLATE-SYN-GS1: 21, 6
- L-valine degradation II: 21, 0
- L-leucine degradation III: 21, 0
- L-isoleucine degradation II: 21, 0
- 4-oxopentanoate degradation: 21, 0
- thyroid hormone metabolism II (via conjugation and/or degradation): 21, 0
- melatonin degradation I: 21, 0
- adenine and adenosine salvage III: 20, 1
- L-glutamine biosynthesis III: 20, 5
- pyruvate fermentation to ethanol III: 20, 0
- TCA cycle II (plants and fungi): 20, 5
- saponin biosynthesis II: 20, 0
- nicotine degradation IV: 20, 0
- nicotine degradation V: 20, 0
- tRNA charging: 20, 23
- NAD/NADP-NADH/NADPH cytosolic interconversion (yeast): 19, 6
- guanosine ribonucleotides de novo biosynthesis: 19, 3
- guanine and guanosine salvage II: 19, 1
- ethanol degradation I: 19, 0
- pyruvate fermentation to ethanol I: 19, 0
- gluconeogenesis III: 19, 11
- pentose phosphate pathway (non-oxidative branch) II: 19, 5
- ethylbenzene degradation (anaerobic): 19, 0
- 4-ethylphenol degradation (anaerobic): 19, 0
- fatty acid beta-oxidation (peroxisome, yeast): 19, 0
- 10-trans-heptadecenoyl-CoA degradation (MFE-dependent, yeast): 19, 0
- jasmonic acid biosynthesis: 19, 0
- progesterone biosynthesis: 19, 0
- cholesterol degradation to androstenedione III (anaerobic): 19, 0
- phenylethylamine degradation I: 19, 3
- L-tryptophan degradation VI (via tryptamine): 19, 0
- TYR-DEG-4HPAC: 19, 2
- cob(II)yrinate a,c-diamide biosynthesis II (late cobalt incorporation): 19, 9
- L-isoleucine biosynthesis IV: 18, 5
- L-methionine degradation III: 18, 2
- pyruvate fermentation to ethanol II: 18, 2
- guanine and guanosine salvage: 18, 1
- Entner-Doudoroff pathway II (non-phosphorylative): 18, 3
- anaerobic energy metabolism (invertebrates, cytosol): 18, 6
- reductive TCA cycle II: 18, 4
- (S)-propane-1,2-diol degradation: 18, 1
- phosphatidate biosynthesis (yeast): 18, 2
- L-valine degradation I: 18, 5
- melatonin degradation II: 18, 0
- NAD salvage pathway III (to nicotinamide riboside): 17, 1
- UTP and CTP de novo biosynthesis: 17, 4
- adenosine deoxyribonucleotides de novo biosynthesis II: 17, 1
- guanosine deoxyribonucleotides de novo biosynthesis II: 17, 1
- guanosine deoxyribonucleotides de novo biosynthesis I: 17, 1
- adenosine deoxyribonucleotides de novo biosynthesis: 17, 1
- TCA cycle VIII (Chlamydia): 17, 5
- acetaldehyde biosynthesis I: 17, 0
- muropeptide degradation: 17, 2
- stigma estolide biosynthesis: 17, 1
- phospholipid remodeling (phosphatidate, yeast): 17, 1
- oleate biosynthesis III (cyanobacteria): 17, 1
- palmitoleate biosynthesis III (cyanobacteria): 17, 1
- plasmalogen biosynthesis I (aerobic): 17, 1
- anandamide biosynthesis I: 17, 1
- anandamide biosynthesis II: 17, 1
- palmitoyl ethanolamide biosynthesis: 17, 1
- diacylglycerol and triacylglycerol biosynthesis: 17, 1
- L-isoleucine biosynthesis II: 16, 5
- ppGpp biosynthesis: 16, 2
- sucrose degradation II (sucrose synthase): 16, 4
- type I lipoteichoic acid biosynthesis (S. aureus): 16, 1
- beta-alanine biosynthesis II: 16, 2
- purine ribonucleosides degradation: 16, 1
- pyrimidine deoxyribonucleotides dephosphorylation: 15, 0
- C4 photosynthetic carbon assimilation cycle, PEPCK type: 15, 9
- pyrimidine deoxyribonucleotide phosphorylation: 15, 2
- purine deoxyribonucleosides salvage: 15, 2
- adenine and adenosine salvage I: 15, 1
- seleno-amino acid biosynthesis (plants): 15, 5
- starch biosynthesis: 15, 6
- oleate biosynthesis II (animals and fungi): 15, 2
- peptidoglycan recycling II: 14, 0
- EXC-STARCH-N27: 14, 22
- C4 photosynthetic carbon assimilation cycle, NAD-ME type: 14, 10
- CMP phosphorylation: 14, 3
- hypoglycin biosynthesis: 14, 2
- PEPTIDOGLYCANSYN-PWY2: 14, 8
- 4-hydroxybenzoate biosynthesis I (eukaryotes): 14, 5
- pentose phosphate pathway (non-oxidative branch): 14, 5
- 3,8-divinyl-chlorophyllide a biosynthesis I (aerobic, light-dependent): 14, 10
- nucleoside and nucleotide degradation (archaea): 13, 2
- starch degradation I: 13, 4
- NAD phosphorylation and dephosphorylation: 13, 9
- pyridoxal 5'-phosphate biosynthesis I: 13, 6
- glucose and glucose-1-phosphate degradation: 13, 0
- UDP-N-acetyl-D-galactosamine biosynthesis II: 13, 3
- glutathione degradation (DUG pathway-yeast): 13, 3
- L-phenylalanine degradation VI (Stickland reaction): 13, 3
- folate transformations II: 13, 3
- methylerythritol phosphate pathway I: 13, 6
- methylerythritol phosphate pathway II: 13, 6
- xanthine and xanthosine salvage: 13, 1
- adenine and adenosine salvage V: 13, 1
- purine deoxyribonucleosides degradation II: 13, 1
- purine deoxyribonucleosides degradation I: 13, 1
- arsenic detoxification (mammals): 13, 1
- allopregnanolone biosynthesis: 13, 0
- 3,8-divinyl-chlorophyllide a biosynthesis III (aerobic, light independent): 13, 11
- glucocorticoid biosynthesis: 13, 0
- myxol-2' fucoside biosynthesis: 13, 3
- okenone biosynthesis: 13, 3
- flexixanthin biosynthesis: 13, 3
- L-citrulline biosynthesis: 12, 9
- sucrose degradation III (sucrose invertase): 12, 3
- UDP-N-acetyl-D-glucosamine biosynthesis II: 12, 3
- leukotriene biosynthesis: 12, 1
- peptido-conjugates in tissue regeneration biosynthesis: 12, 1
- rosmarinic acid biosynthesis I: 12, 2
- L-tyrosine degradation V (Stickland reaction): 12, 2
- PWY-8017-2: 12, 2
- sucrose degradation IV (sucrose phosphorylase): 12, 1
- N10-formyl-tetrahydrofolate biosynthesis: 12, 3
- starch degradation V: 12, 4
- 2,5-xylenol and 3,5-xylenol degradation: 12, 4
- salinosporamide A biosynthesis: 12, 1
- fluoroacetate and fluorothreonine biosynthesis: 12, 2
- bile acid biosynthesis, neutral pathway: 12, 0
- mineralocorticoid biosynthesis: 12, 0
- fatty acid biosynthesis initiation I: 12, 9
- pyruvate decarboxylation to acetyl CoA: 11, 7
- flavin biosynthesis III (fungi): 11, 3
- succinate to chytochrome c oxidase via cytochrome c6: 11, 7
- succinate to cytochrome c oxidase via plastocyanin: 11, 7
- purine nucleobases degradation II (anaerobic): 11, 4
- (S)-lactate fermentation to propanoate, acetate and hydrogen: 11, 5
- L-arginine biosynthesis III (via N-acetyl-L-citrulline): 11, 8
- incomplete reductive TCA cycle: 11, 3
- UMP biosynthesis I: 11, 5
- tropane alkaloids biosynthesis: 11, 4
- sucrose degradation V (sucrose alpha-glucosidase): 11, 4
- pentose phosphate pathway (partial): 11, 2
- L-histidine biosynthesis: 11, 8
- L-leucine degradation I: 11, 2
- mandelate degradation I: 11, 4
- pregnenolone biosynthesis: 11, 1
- PWY-8440: 11, 1
- vitamin K-epoxide cycle: 11, 1
- flavin biosynthesis I (bacteria and plants): 10, 3
- aerobic respiration I (cytochrome c): 10, 14
- NAD(P)/NADPH interconversion: 10, 9
- 4-amino-2-methyl-5-diphosphomethylpyrimidine biosynthesis II: 10, 1
- SO4ASSIM-PWY2: 10, 5
- glycine biosynthesis II: 10, 5
- glycine cleavage: 10, 5
- gallate degradation III (anaerobic): 10, 2
- L-arginine biosynthesis II (acetyl cycle): 10, 9
- UDP-N-acetylmuramoyl-pentapeptide biosynthesis II (lysine-containing): 10, 6
- UDP-N-acetylmuramoyl-pentapeptide biosynthesis I (meso-diaminopimelate containing): 10, 7
- erythro-tetrahydrobiopterin biosynthesis I: 10, 1
- acrylate degradation: 10, 2
- propanoyl-CoA degradation II: 10, 2
- L-methionine biosynthesis I: 10, 3
- L-methionine biosynthesis II (plants): 10, 4
- tetrahydrofolate biosynthesis: 10, 1
- glycogen biosynthesis I (from ADP-D-Glucose): 10, 4
- dTDP-L-rhamnose biosynthesis: 10, 2
- glycogen biosynthesis III (from alpha-maltose 1-phosphate): 10, 2
- L-leucine biosynthesis: 10, 4
- m-cresol degradation: 10, 3
- bile acids 3-O-epimerization: 10, 0
- MQL6-NADH-OXIDO: 10, 0
- peptidoglycan maturation (meso-diaminopimelate containing): 10, 1
- flavin biosynthesis II (archaea): 9, 3
- NAD salvage pathway I (PNC VI cycle): 9, 3
- NAD de novo biosynthesis I (from aspartate): 9, 4
- pyridoxal 5'-phosphate salvage I: 9, 1
- pyridoxal 5'-phosphate salvage II (plants): 9, 1
- adenine salvage: 9, 0
- L-proline biosynthesis I: 9, 3
- L-Ndelta-acetylornithine biosynthesis: 9, 6
- L-arginine degradation I (arginase pathway): 9, 3
- trehalose degradation V: 9, 2
- L-arginine degradation X (arginine monooxygenase pathway): 9, 1
- indole-3-acetate biosynthesis II: 9, 1
- glyoxylate cycle: 9, 3
- formaldehyde assimilation I (serine pathway): 9, 5
- thiazole component of thiamine diphosphate biosynthesis II: 9, 7
- UDP-N-acetyl-D-glucosamine biosynthesis I: 9, 4
- L-lysine degradation X: 9, 13
- L-arginine degradation VI (arginase 2 pathway): 9, 0
- PWY-8187: 9, 1
- L-tryptophan degradation IV (via indole-3-lactate): 9, 2
- guaiacol biosynthesis: 9, 0
- betaxanthin biosynthesis: 9, 0
- L-dopa degradation: 9, 0
- 3,5-dimethoxytoluene biosynthesis: 9, 0
- starch degradation III: 9, 3
- inosine-5'-phosphate biosynthesis I: 9, 4
- 4-coumarate degradation (aerobic): 9, 5
- 4-coumarate degradation (anaerobic): 9, 1
- testosterone and androsterone degradation to androstendione: 9, 1
- di-trans,poly-cis-undecaprenyl phosphate biosynthesis: 9, 1
- PWY66-429: 9, 7
- aerobic respiration III (alternative oxidase pathway): 9, 8
- starch degradation II: 9, 5
- pyruvate fermentation to (R)-acetoin I: 8, 4
- pyruvate fermentation to (S)-acetoin: 8, 2
- chitin degradation II (Vibrio): 8, 0
- chitin degradation III (Serratia): 8, 0
- MUC-GLYCAN DEG: 8, 0
- aerobic respiration II (cytochrome c) (yeast): 8, 14
- NAD phosphorylation and transhydrogenation: 8, 5
- reductive glycine pathway of autotrophic CO2 fixation: 8, 3
- L-proline degradation I: 8, 3
- D-galactose degradation I (Leloir pathway): 8, 1
- GDP-glucose biosynthesis: 8, 0
- L-aspartate degradation II: 8, 3
- pyruvate fermentation to propanoate I: 8, 3
- PWY-8086-GS: 8, 3
- L-glutamate degradation II: 8, 3
- 6-hydroxymethyl-dihydropterin diphosphate biosynthesis I: 8, 1
- L-lysine biosynthesis I: 8, 8
- L-lysine biosynthesis II: 8, 8
- L-lysine biosynthesis VI: 8, 7
- L-lysine degradation I: 8, 13
- glutathione-mediated detoxification I: 8, 3
- glutathione-mediated detoxification II: 8, 3
- felinine and 3-methyl-3-sulfanylbutan-1-ol biosynthesis: 8, 3
- UMP biosynthesis II: 8, 5
- thiamine salvage IV (yeast): 8, 0
- UDP-N-acetylmuramoyl-pentapeptide biosynthesis III (meso-diaminopimelate containing): 8, 5
- L-proline biosynthesis III: 8, 0
- TRPSYN-PWY2: 8, 8
- formaldehyde oxidation I: 8, 2
- glucosylglycerol biosynthesis: 8, 2
- dTMP de novo biosynthesis (mitochondrial): 8, 1
- folate transformations I: 8, 4
- inosine-5'-phosphate biosynthesis III: 8, 4
- PHLOROGLUCINOL-DEG-PWY: 8, 1
- 1,3-dimethylbenzene degradation to 3-methylbenzoate: 8, 4
- 1,4-dimethylbenzene degradation to 4-methylbenzoate: 8, 4
- 3-chlorotoluene degradation II: 8, 4
- salicin biosynthesis: 8, 4
- toluene degradation to benzoate: 8, 4
- trans-caffeate degradation (aerobic): 8, 1
- 2-carboxy-1,4-naphthoquinol biosynthesis: 8, 2
- iso-bile acids biosynthesis I: 8, 0
- ISOBILE-BIOSYN: 8, 0
- adenosylcobinamide-GDP biosynthesis from cobyrinate a,c-diamide: 8, 2
- photosynthesis light reactions: 8, 12
- spheroidene and spheroidenone biosynthesis: 8, 1
- spirilloxanthin and 2,2'-diketo-spirilloxanthin biosynthesis: 8, 1
- lauryl-hydroxychlorobactene glucoside biosynthesis: 8, 1
- pyruvate fermentation to (R)-acetoin II: 7, 2
- glycolate and glyoxylate degradation I: 7, 4
- UTP and CTP dephosphorylation II: 7, 15
- NAD salvage pathway II (PNC IV cycle): 7, 2
- 3-hydroxypropanoate cycle: 7, 11
- glyoxylate assimilation: 7, 11
- NAD salvage pathway V (PNC V cycle): 7, 3
- 2-oxoglutarate decarboxylation to succinyl-CoA: 7, 5
- 4-aminobutanoate degradation V: 7, 2
- ethylene biosynthesis II (microbes): 7, 3
- trehalose degradation IV: 7, 2
- indole-3-acetate biosynthesis III (bacteria): 7, 0
- indole-3-acetate biosynthesis IV (bacteria): 7, 0
- acrylonitrile degradation I: 7, 0
- L-aspartate degradation I: 7, 2
- L-aspartate biosynthesis: 7, 2
- sulfolactate degradation III: 7, 2
- (R)-cysteate degradation: 7, 2
- coenzyme M biosynthesis II: 7, 2
- L-lysine degradation V: 7, 8
- threo-tetrahydrobiopterin biosynthesis: 7, 1
- 6-hydroxymethyl-dihydropterin diphosphate biosynthesis IV (Plasmodium): 7, 1
- THRBIOSYN-GS: 7, 4
- PWY1ZNC-1: 7, 5
- UMP biosynthesis III: 7, 4
- L-tryptophan biosynthesis: 7, 8
- sucrose biosynthesis III: 7, 2
- glucosinolate biosynthesis from homomethionine: 7, 2
- glucosinolate biosynthesis from phenylalanine: 7, 2
- glucosinolate biosynthesis from tryptophan: 7, 2
- glucosinolate biosynthesis from tyrosine: 7, 2
- homocysteine and cysteine interconversion: 7, 2
- S-(6-hydroxy-4-methylhexan-4-yl)-L-cysteinylglycine degradation: 7, 2
- glucosinolate biosynthesis from dihomomethionine: 7, 2
- glucosinolate biosynthesis from trihomomethionine: 7, 2
- glucosinolate biosynthesis from tetrahomomethionine: 7, 2
- glucosinolate biosynthesis from pentahomomethionine: 7, 2
- glucosinolate biosynthesis from hexahomomethionine: 7, 2
- folate polyglutamylation: 7, 2
- LWP-GS: 7, 3
- photorespiration II: 7, 4
- beta-alanine biosynthesis I: 7, 4
- L-threonine degradation III (to methylglyoxal): 7, 0
- methylsalicylate degradation: 7, 0
- methyl indole-3-acetate interconversion: 7, 0
- retinol biosynthesis: 7, 0
- heme b biosynthesis I (aerobic): 7, 3
- adenosylcobinamideGDP salvage from cobinamide II: 7, 1
- LNT-DEGRADATION: 7, 5
- (aminomethyl)phosphonate degradation: 6, 1
- glyphosate degradation III: 6, 1
- tetrapyrrole biosynthesis I (from glutamate): 6, 7
- NADPH to cytochrome c oxidase via plastocyanin: 6, 7
- PWY-8148: 6, 2
- C4 photosynthetic carbon assimilation cycle, NADP-ME type: 6, 7
- reductive acetyl coenzyme A pathway I (homoacetogenic bacteria): 6, 2
- NAD de novo biosynthesis IV (anaerobic): 6, 2
- NAD de novo biosynthesis III: 6, 2
- adenine and adenosine salvage II: 6, 1
- 2'-deoxy-alpha-D-ribose 1-phosphate degradation: 6, 0
- L-isoleucine biosynthesis V: 6, 1
- L-glutamate degradation XI (reductive Stickland reaction): 6, 1
- L-ornithine biosynthesis I: 6, 4
- UDP-alpha-D-glucose biosynthesis I: 6, 0
- drosopterin and aurodrosopterin biosynthesis: 6, 1
- L-lysine biosynthesis III: 6, 5
- L-cysteine biosynthesis I: 6, 4
- L-phenylalanine degradation II (anaerobic): 6, 5
- L-phenylalanine biosynthesis I: 6, 2
- L-phenylalanine biosynthesis III (cytosolic, plants): 6, 3
- UDP-N-acetyl-D-galactosamine biosynthesis III: 6, 2
- pentose phosphate pathway (oxidative branch) I: 6, 2
- photorespiration III: 6, 3
- streptomycin biosynthesis: 6, 1
- CDP-6-deoxy-D-gulose biosynthesis: 6, 1
- 4-deoxy-L-threo-hex-4-enopyranuronate degradation: 6, 0
- 3,6-anhydro-alpha-L-galactopyranose degradation: 6, 0
- IMPSYN-HIGH-HCO3: 6, 4
- N-acetylneuraminate and N-acetylmannosamine degradation II: 6, 1
- phosphopantothenate biosynthesis I: 6, 3
- benzoate biosynthesis II (CoA-independent, non-beta-oxidative): 6, 4
- D-phenylglycine degradation: 6, 4
- sorbitol biosynthesis II: 6, 0
- flavonoid biosynthesis: 6, 0
- phenylpropanoid biosynthesis: 6, 0
- xanthohumol biosynthesis: 6, 0
- chlorogenic acid biosynthesis I: 6, 0
- chlorogenic acid biosynthesis II: 6, 0
- phaselate biosynthesis: 6, 0
- curcuminoid biosynthesis: 6, 0
- caffeoylglucarate biosynthesis: 6, 0
- umbelliferone biosynthesis: 6, 0
- naringenin biosynthesis (engineered): 6, 0
- coumarins biosynthesis (engineered): 6, 0
- hydroxycinnamate sugar acid ester biosynthesis: 6, 0
- Amaryllidacea alkaloids biosynthesis: 6, 0
- flavonoid di-C-glucosylation: 6, 0
- avenanthramide biosynthesis: 6, 0
- chorismate biosynthesis from 3-dehydroquinate: 6, 2
- pyrimidine deoxyribonucleosides degradation: 6, 1
- trans-lycopene biosynthesis II (oxygenic phototrophs and green sulfur bacteria): 6, 5
- estradiol biosynthesis I (via estrone): 6, 0
- 3,8-divinyl-chlorophyllide a biosynthesis II (anaerobic): 6, 9
- S-methyl-5-thio-alpha-D-ribose 1-phosphate degradation I: 6, 2
- coenzyme B/coenzyme M regeneration I (methanophenazine-dependent): 6, 1
- lipid IVA biosynthesis: 6, 3
- lipid IVA biosynthesis (Vibrio cholerae serogroup O1 El Tor): 6, 3
- lipid IVA biosynthesis (P. putida): 6, 3
- lipid IVA biosynthesis (P. gingivalis): 6, 3
- lipid IVA biosynthesis (generic): 6, 3
- lipid IVA biosynthesis (H. pylori): 6, 3
- abscisic acid biosynthesis: 6, 1
- acyl-[acyl-carrier protein] thioesterase pathway: 6, 5
- palmitoleate biosynthesis II (plants and bacteria): 6, 5
- mycobacterial sulfolipid biosynthesis: 6, 5
- succinate to cytochrome bo oxidase electron transfer: 6, 1
- NADH to fumarate electron transfer: 6, 1
- succinate to cytochrome bd oxidase electron transfer: 6, 1
- hydrogen to fumarate electron transfer: 6, 1
- glycerol-3-phosphate to fumarate electron transfer: 6, 1
- succinate to plastoquinol oxidase: 6, 1
- phosphate acquisition: 5, 4
- adenosine ribonucleotides de novo biosynthesis: 5, 2
- coenzyme A biosynthesis I (prokaryotic): 5, 1
- cyanate degradation: 5, 5
- NAD biosynthesis from 2-amino-3-carboxymuconate semialdehyde: 5, 1
- urea cycle: 5, 4
- chitin degradation to ethanol: 5, 2
- glycine betaine degradation I: 5, 1
- L-threonine degradation V: 5, 2
- glycine betaine degradation III: 5, 1
- lactate fermentation to acetate, CO2 and hydrogen (Desulfovibrionales): 5, 3
- L-ornithine biosynthesis II: 5, 3
- ammonia assimilation cycle III: 5, 3
- L-asparagine biosynthesis III (tRNA-dependent): 5, 8
- trehalose degradation I (low osmolarity): 5, 1
- nicotine biosynthesis: 5, 3
- glyphosate degradation II: 5, 1
- tetrahydromonapterin biosynthesis: 5, 1
- preQ0 biosynthesis: 5, 1
- toxoflavin biosynthesis: 5, 2
- assimilatory sulfate reduction III: 5, 2
- L-arginine biosynthesis IV (archaebacteria): 5, 5
- ARGSYN-SUCC-PWY: 5, 6
- L-phenylalanine biosynthesis II: 5, 2
- beta-alanine degradation II: 5, 2
- 1,2-dichloroethane degradation: 5, 2
- 4-aminobutanoate degradation III: 5, 6
- D-sorbitol degradation I: 5, 0
- chitin derivatives degradation: 5, 0
- GDP-mannose biosynthesis: 5, 2
- L-cysteine biosynthesis IX (Trichomonas vaginalis): 5, 2
- putrescine degradation I: 5, 8
- 2-methylcitrate cycle I: 5, 3
- 2-methylcitrate cycle II: 5, 3
- 1,2-propanediol biosynthesis from lactate (engineered): 5, 0
- diethylphosphate degradation: 5, 4
- Entner-Doudoroff shunt: 5, 1
- D-galacturonate degradation I: 5, 0
- D-fructuronate degradation: 5, 0
- N-acetyl-D-galactosamine degradation: 5, 2
- D-galactosamine and N-acetyl-D-galactosamine degradation: 5, 2
- 5-aminoimidazole ribonucleotide biosynthesis I: 5, 5
- pyrimidine ribonucleosides salvage II: 5, 5
- inosine-5'-phosphate biosynthesis II: 5, 3
- mono-trans, poly-cis decaprenyl phosphate biosynthesis: 5, 3
- N-methyl-Δ1-pyrrolinium cation biosynthesis: 5, 0
- succinate fermentation to butanoate: 5, 1
- rosmarinic acid biosynthesis II: 5, 2
- 5'-deoxyadenosine degradation I: 5, 1
- 4-nitrotoluene degradation I: 5, 8
- p-cymene degradation to p-cumate: 5, 8
- (-)-dehydrodiconiferyl alcohol degradation: 5, 8
- ceramide degradation: 5, 0
- glucose degradation (oxidative): 5, 0
- L-ascorbate biosynthesis IV (animals, D-glucuronate pathway): 5, 0
- L-ascorbate biosynthesis VI (engineered pathway): 5, 0
- PWY-8142: 5, 0
- chlorophyll a biosynthesis II: 5, 3
- inulin degradation: 5, 1
- pinoresinol degradation: 5, 4
- leucopelargonidin and leucocyanidin biosynthesis: 5, 1
- leucodelphinidin biosynthesis: 5, 1
- heptadecane biosynthesis: 5, 1
- alkane biosynthesis I: 5, 1
- fatty acid beta-oxidation III (unsaturated, odd number): 5, 1
- fatty acid beta-oxidation V (unsaturated, odd number, di-isomerase-dependent): 5, 1
- oleate beta-oxidation (isomerase-dependent, yeast): 5, 1
- oleate beta-oxidation (thioesterase-dependent, yeast): 5, 1
- oleate beta-oxidation (reductase-dependent, yeast): 5, 1
- lipid IVA biosynthesis (2,3-diamino-2,3-dideoxy-D-glucopyranose-containing): 5, 2
- adenosylcobinamide-GDP salvage from cobinamide I: 5, 0
- beta-carotene biosynthesis: 5, 2
- delta-carotene biosynthesis: 5, 2
- lutein biosynthesis: 5, 2
- isorenieratene biosynthesis I (actinobacteria): 5, 2
- chlorobactene biosynthesis: 5, 2
- atrazine degradation I (aerobic): 5, 0
- mycobactin biosynthesis: 5, 0
- cyclic electron flow: 5, 1
- superoxide radicals degradation: 4, 2
- PWY2: 4, 0
- Fe(II) oxidation: 4, 13
- PWY1: 4, 9
- poly(ribitol phosphate) wall teichoic acid biosynthesis I (B. subtilis): 4, 15
- poly(ribitol phosphate) wall teichoic acid biosynthesis II (S. aureus): 4, 15
- poly(3-O-beta-D-glucopyranosyl-N-acetylgalactosamine 1-phosphate) wall teichoic acid biosynthesis: 4, 15
- poly(glycerol phosphate) wall teichoic acid biosynthesis: 4, 15
- ascorbate recycling (cytosolic): 4, 3
- S-adenosyl-L-methionine cycle II: 4, 3
- S-adenosyl-L-methionine salvage I: 4, 3
- PWY-6151-GS: 4, 3
- spermidine biosynthesis I: 4, 1
- PWY-5386-1: 4, 2
- L-carnitine degradation III: 4, 3
- methanogenesis from acetate: 4, 1
- L-lysine fermentation to acetate and butanoate: 4, 2
- cis-genanyl-CoA degradation: 4, 1
- mevalonate pathway II (archaea): 4, 2
- ketogenesis: 4, 1
- isoprene biosynthesis II (engineered): 4, 2
- mevalonate pathway III (archaea): 4, 2
- mevalonate pathway IV (archaea): 4, 2
- mevalonate pathway I: 4, 2
- ammonia assimilation cycle II: 4, 2
- L-aspartate degradation II (aerobic): 4, 2
- L-aspartate degradation III (anaerobic): 4, 2
- stachyose degradation: 4, 1
- mycolyl-arabinogalactan-peptidoglycan complex biosynthesis: 4, 2
- 6-hydroxymethyl-dihydropterin diphosphate biosynthesis III (Chlamydia): 4, 1
- itaconate degradation: 4, 0
- L-lysine degradation VI: 4, 5
- L-homoserine biosynthesis: 4, 2
- sulfate activation for sulfonation: 4, 4
- assimilatory sulfate reduction II: 4, 2
- L-cysteine biosynthesis VII (from S-sulfo-L-cysteine): 4, 2
- thiamine diphosphate biosynthesis III (Staphylococcus): 4, 0
- thiamine diphosphate biosynthesis IV (eukaryotes): 4, 0
- indole-3-acetate biosynthesis VI (bacteria): 4, 1
- beta-alanine degradation I: 4, 3